Gut microbiome atlas model msp_0258: Pentose and glucuronate interconversions
Organism: Firmicutes bacterium CAG:102 (metagenomic species pangenome msp_0258)
7 reactions.
The model file names no subsystems; reactions are grouped by the subsystem or pathway that their identifiers have in BiGG, VMH, KEGG or MetaCyc, so a group may be only a fragment of its pathway.

1. 2,5-dioxopentanoate:NADP+ 5-oxidoreductase (rxn00196), EC 1.2.1.26
   H2O + NADP + 2,5-Dioxopentanoate -> NADPH + 2-Oxoglutarate + 2 H+  (cytosol)

2. UDPglucose:NAD+ oxidoreductase (rxn00211), EC 1.1.1.22
   H2O + 2 NAD + UDP-glucose -> 2 NADH + 3 H+ + UDPglucuronate  (cytosol)

3. 2-Dehydro-3-deoxy-D-gluconate:NAD+ 5-oxidoreductase (rxn01124), EC 1.1.1.125, 1.1.1.127
   NADH + H+ + 2,5-Diketo-3-deoxy-D-gluconate -> NAD + 2-keto-3-deoxygluconate  (cytosol)

4. ATP:D-xylulose 5-phosphotransferase (rxn01199), EC 2.7.1.17
   ATP + D-Lyxulose -> ADP + D-Xylulose5-phosphate  (cytosol)

5. D-Lyxose ketol-isomerase (rxn01386), EC 5.3.1.15
   D-Lyxulose <-> D-Lyxose  (cytosol)

6. ATP:L-rhamnulose 1-phosphotransferase (rxn01390), EC 2.7.1.5
   ATP + L-Lyxulose <-> ADP + L-Xylulose 1-phosphate  (cytosol)

7. D-mannonate hydro-lyase (rxn03885), EC 4.2.1.8
   D-Mannonate -> H2O + 2-keto-3-deoxygluconate  (cytosol)